One subsystem of iYO844 (felipeg210303/GEMcompare), a genome-scale metabolic model of an organism or community that the file does not name: 5 reactions and 3 genes.
The model file names no subsystems; reactions are grouped by the subsystem or pathway that their identifiers have in BiGG, VMH, KEGG or MetaCyc, so a group may be only a fragment of its pathway.

1. Glycerophosphodiester phosphodiesterase (sn-Glycero-3-phosphocholine), EC 3.1.4.2, 3.1.4.46
   g3pc + h2o → chol + glyc3p + h  (cytoplasm)
   Genes: BG10646

2. glycerol-3-phosphate dehydrogenase (NAD), EC 1.1.1.8, 1.1.1.94
   glyc3p + nad ⇌ dhap + h + nadh  (cytoplasm)
   Genes: BG11366

3. glycerol-3-phosphate dehydrogenase (menaquinone 7)
   glyc3p + mqn7 → dhap + mql7  (cytoplasm)
   Genes: BG10188

4. Glycerophosphodiester phosphodiesterase (Glycerophosphoethanolamine), EC 3.1.4.2, 3.1.4.46
   g3pe + h2o → etha + glyc3p + h  (cytoplasm)
   Genes: BG10646

5. Glycerophosphodiester phosphodiesterase (Glycerophosphoglycerol), EC 3.1.4.46
   g3pg + h2o → glyc3p + glyc + h  (cytoplasm)
   Genes: BG10646

Subsystem: Glycerophospholipid metabolism